Reactions with no subsystem in Arabidopsis thaliana (part 15 of 15)
Subsystem of ARA (lmarmiesse/TIMViz), a genome-scale metabolic model of Arabidopsis thaliana. It holds 1384 reactions and 4815 genes.

1352. RXN-8487 (RXN_8487)
   L-tyrosine + betalamate => H+ + H2O + portulacaxanthin II  (cytosol)

1353. RXN-8491 (RXN_8491)
   L-dopa + betalamate => H+ + H2O + dopaxanthin  (cytosol)

1354. 5.4.99.18-RXN (_5_4_99_18_RXN)
   5-carboxyamino-1-(5-phospho-D-ribosyl)imidazole <=> 5-amino-1-(5-phospho-D-ribosyl)imidazole-4-carboxylate  (cytosol)
   Genes: AT2G05140 [AT2G05140.1]

1355. RXN0-743 (RXN0_743), EC 5.4.99.18
   N5-carboxyaminoimidazole ribonucleotide <=> 5-amino-1-(5-phospho-D-ribosyl)imidazole-4-carboxylate  (cytosol)
   Genes: AT2G05140 [AT2G05140.1]

1356. 2.5.1.58-RXN (_2_5_1_58_RXN)
   a [protein]-L-cysteine + (2E,6E)-farnesyl diphosphate <=> diphosphate + a [protein]-S-farnesyl-L-cysteine  (cytosol)
   Genes: ERA1 and FTA

1357. RXN-1122 (RXN_1122), EC 6.2.1.12
   5-hydroxyferulate + CoA + ATP <=> diphosphate + AMP + 5-hydroxy-feruloyl-CoA  (cytosol)
   Genes: (4CL5) or (4CL1 [AT1G51680.3]) or (4CL1 [AT1G51680.2]) or (4CL3 [AT1G65060.2]) or (4CL2) or (4CL1) or (4CL3) or (ACOS5)

1358. 15-tetracosenoate—CoA ligase (RXN_13290), EC 6.2.1.3
   CoA + ATP + (15Z)-tetracosenoate <=> diphosphate + AMP + (Z)-15-tetracosenoyl-CoA  (cytosol)
   Genes: (LACS3 [AT1G64400.1]) or (LACS2 [AT1G49430.1]) or (KCS9 [AT2G16280.1]) or (KCS1) or (AAE16 [AT3G23790.1]) or (KCS20 [AT5G43760.1]) or (4CL1 [AT1G51680.2]) or (AAE15 [AT4G14070.1]) or (4CL1) or (KCS11 [AT2G26640.1]) or (LACS1 [AT2G47240.1]) or (4CL1 [AT1G51680.3]) or (LACS1 [AT2G47240.2]) or (LACS8 [AT2G04350.1]) or (LACS6 [AT3G05970.1]) or (KCS2 [AT1G04220.1]) or (AT4G11030 [AT4G11030.1]) or (LACS8 [AT2G04350.2]) or (4CL2) or (LACS9 [AT1G77590.1]) or (LACS4 [AT4G23850.1]) or (KCS4 [AT1G19440.1]) or (LACS7 [AT5G27600.1]) or (AAE13 [AT3G16170.1]) or (AAE3 [AT3G48990.1])

1359. UDP-N-acetylmuramoyl-L-alanyl-D-glutamyl-meso-2,6-diaminopimelyl-D-alanyl-D-alanine:undecaprenyl-phosphate transferase (PHOSNACMURPENTATRANS_RXN), EC 2.7.8.13
   UDP-N-acetylmuramoyl-L-alanyl-D-glutamyl-meso-2,6-diaminopimelyl-D-alanyl-D-alanine + di-trans,octa-cis-undecaprenyl phosphate => N-acetylmuramoyl-L-alanyl-D-glutamyl-meso-2,6-diaminopimelyl-D-alanyl-D-alanine-diphosphoundecaprenol + uridine-5'-phosphate  (cytosol)
   Genes: TRANS11 [AT4G18270.1]

1360. RXN0-6524 (RXN0_6524), EC 3.1.13.1
   RNase II poly-A substrate mRNA <=> AMP + RNase II substrate with no poly-A tail  (cytosol)
   Genes: (AT3G15080 [AT3G15080.1]) or (AT1G77680 [AT1G77680.1]) or (EMB2763 [AT2G17510.2]) or (EMB2763 [AT2G17510.1]) or (EMB2730 [AT5G02250.1])

1361. 2.3.1.99-RXN (_2_3_1_99_RXN)
   feruloyl-CoA + L-quinate <=> O-feruloylquinate + CoA  (cytosol)
   Genes: (AT5G07850 [AT5G07850.1]) or (AT5G67150 [AT5G67150.1]) or (HCT [AT5G48930.1]) or (AT5G07860 [AT5G07860.1]) or (AT5G38130 [AT5G38130.1]) or (AT3G50280 [AT3G50280.1])

1362. RXN-13323 (RXN_13323), EC 2.5.1.32
   2 geranylgeranyl diphosphate <=> 2 diphosphate + 15-cis-phytoene  (cytosol)
   Genes: (PSY [AT5G17230.2]) or (PSY) or (PSY [AT5G17230.1])

1363. RXN-11368 (RXN_11368), EC 2.5.1.39
   Polyisoprenyl-Diphosphates + 4-hydroxybenzoate <=> 4-Hydroxy-3-polyprenylbenzoates + diphosphate  (cytosol)
   Genes: (PPT1 [AT4G23660.2]) or (PPT1 [AT4G23660.1]) or (PPT1)

1364. GDPPYPHOSKIN-RXN (GDPPYPHOSKIN_RXN), EC 2.7.6.5
   GDP + ATP <=> AMP + ppGpp  (cytosol)
   Genes: (RSH1 [AT4G02260.3]) or (RSH3 [AT1G54130.1]) or (CRSH [AT3G17470.1]) or (RSH1 [AT4G02260.1]) or (RSH2 [AT3G14050.1]) or (RSH1 [AT4G02260.2])

1365. DIHYDROOROTATE-DEHYDROGENASE-RXN (DIHYDROOROTATE_DEHYDROGENASE_RXN), EC 1.3.5.2
   (S)-dihydroorotate [cytosol] + ETR-Quinones [inner membrane (sensu Gram-negative Bacteria)] => orotate [cytosol] + ETR-Quinols [inner membrane (sensu Gram-negative Bacteria)]
   Genes: PYRD [AT5G23300.1]

1366. RXN-3221 (RXN_3221), EC 5.5.1.6
   isoliquiritigenin <=> liquiritigenin  (cytosol)
   Genes: (AT5G66220 [AT5G66220.1]) or (CHIL [AT5G05270.1]) or (TT5 [AT3G55120.1]) or (CHIL [AT5G05270.2]) or (AT5G66230 [AT5G66230.2])

1367. RXN-4702 (RXN_4702), EC 2.4.1.170
   biochanin-A + UDP-D-glucose <=> UDP + biochanin A-7-O-glucoside  (cytosol)
   Genes: (UGT73B3) or (AT1G51210 [AT1G51210.1])

1368. RXN-12869 (RXN_12869)
   dehydroascorbate (bicyclic form) => 3 H+ + cyclic-2,3-O-oxalyl-L-threonate  (cytosol)

1369. RXN-12872 (RXN_12872)
   cyclic-2,3-O-oxalyl-L-threonate => cyclic- 3,4-O-oxalyl-L-threonate  (cytosol)

1370. RXN-12863 (RXN_12863)
   hydrogen peroxide + dehydroascorbate (bicyclic form) => 3 H+ + oxalate + L-threonate  (cytosol)

1371. TAU-PROTEIN-KINASE-RXN (TAU_PROTEIN_KINASE_RXN), EC 2.7.11.26
   Tau-proteins + ATP <=> ADP + O-phospho-tau-proteins  (cytosol)
   Genes: (GSK1 [AT1G06390.1]) or (GSK1 [AT1G06390.2])

1372. 2.7.11.7-RXN (_2_7_11_7_RXN)
   Myosin-heavy-chains + ATP <=> ADP + Myosin-heavy-chain-phosphates  (cytosol)
   Genes: AT1G24130 [AT1G24130.1]

1373. RXN0-2023 (RXN0_2023)
   ATP + a tRNA uridine34 + TusE-S-sulfanylcysteine <=> TusE-L-cysteine + diphosphate + AMP + a 2-thiouridine in tRNA  (cytosol)
   Genes: AT1G51310 [AT1G51310.1]

1374. GUANYLCYC-RXN (GUANYLCYC_RXN), EC 4.6.1.2
   GTP <=> cyclic-GMP + diphosphate  (cytosol)
   Genes: (GC1 [AT5G05930.1]) or (GC1 [AT5G05930.2])

1375. RXN-13163 (RXN_13163), EC 4.2.1.33
   (2R,3S)-3-isopropylmalate <=> (2S)-2-isopropylmalate  (cytosol)
   Genes: (IIL1 [AT4G13430.1]) or (AT2G43090 [AT2G43090.1] and IIL1 [AT4G13430.1])

1376. RXN-699 (RXN_699)
   xanthoxin <=> (+)-cis-abscisic aldehyde  (cytosol)

1377. RXN-11265 (RXN_11265)
   benzoyl-CoA + 2-phenylethanol <=> CoA + phenylethylbenzoate  (cytosol)
   Genes: (AT5G17540 [AT5G17540.1]) or (CHAT [AT3G03480.1])

1378. RXN-5111 (RXN_5111)
   dimethylallyl diphosphate + (6aR,11aR)-3,9-dihydroxypterocarpan <=> diphosphate + (-)-phaseollidin  (cytosol)
   Genes: (MUR4 [AT1G30620.2]) or (AT4G20460 [AT4G20460.1]) or (MUR4 [AT1G30620.3]) or (MEE25 [AT2G34850.1]) or (MUR4) or (DUR [AT5G44480.1])

1379. RXN-3581 (RXN_3581), EC 2.4.1.170
   UDP-D-glucose + genistein <=> UDP + genistin  (cytosol)
   Genes: (UGT73B3) or (AT1G51210 [AT1G51210.1])

1380. RXN-12978 (RXN_12978), EC 6.2.1.3
   CoA + ATP + (5Z,8Z,11Z,14Z,17Z)-eicosapentaenoate => eicosapentaenoyl-CoA + diphosphate + AMP  (cytosol)
   Genes: (LACS3 [AT1G64400.1]) or (LACS2 [AT1G49430.1]) or (KCS9 [AT2G16280.1]) or (KCS1) or (AAE16 [AT3G23790.1]) or (KCS20 [AT5G43760.1]) or (4CL1 [AT1G51680.2]) or (AAE15 [AT4G14070.1]) or (4CL1) or (KCS11 [AT2G26640.1]) or (LACS1 [AT2G47240.1]) or (4CL1 [AT1G51680.3]) or (LACS1 [AT2G47240.2]) or (LACS8 [AT2G04350.1]) or (LACS6 [AT3G05970.1]) or (KCS2 [AT1G04220.1]) or (AT4G11030 [AT4G11030.1]) or (LACS8 [AT2G04350.2]) or (4CL2) or (LACS9 [AT1G77590.1]) or (LACS4 [AT4G23850.1]) or (KCS4 [AT1G19440.1]) or (LACS7 [AT5G27600.1]) or (AAE13 [AT3G16170.1]) or (AAE3 [AT3G48990.1])

1381. DNA-LIGASE-ATP-RXN (DNA_LIGASE_ATP_RXN), EC 6.5.1.1
   a 2'-deoxyribonucleotide + ATP + (deoxynucleotides)(m) <=> diphosphate + a 2'-deoxyribonucleotide + AMP  (cytosol)
   Genes: (LIG1 [AT1G08130.1]) or (LIG6 [AT1G66730.1]) or (ATLIG4 [AT5G57160.1]) or (AT1G49250 [AT1G49250.1])

1382. 3.4.11.2-RXN (_3_4_11_2_RXN)
   a polypeptide <=> 2 a polypeptide  (cytosol)
   Genes: (AT1G63770 [AT1G63770.4]) or (AT1G63770 [AT1G63770.5]) or (AT1G63770 [AT1G63770.3]) or (AT1G63770 [AT1G63770.2]) or (AT1G63770 [AT1G63770.1])

1383. RXN0-3182 (RXN0_3182)
   a polypeptide <=> 2 a polypeptide  (cytosol)
   Genes: (DEG1 [AT3G27925.1]) or (DEG8 [AT5G39830.2]) or (DEG5 [AT4G18370.1]) or (DEG8 [AT5G39830.1])

1384. POLYNUCLEOTIDE-ADENYLYLTRANSFERASE-RXN (POLYNUCLEOTIDE_ADENYLYLTRANSFERASE_RXN), EC 2.7.7.19
   an mRNA + ATP <=> diphosphate + an mRNA  (cytosol)
   Genes: (AT3G48830 [AT3G48830.1]) or (AT2G45620 [AT2G45620.1]) or (PAPS2 [AT2G25850.4]) or (PAPS2 [AT2G25850.2]) or (AT1G28090 [AT1G28090.2]) or (nPAP [AT4G32850.2]) or (PAPS2 [AT2G25850.1]) or (nPAP [AT4G32850.1]) or (PAPS1 [AT1G17980.2]) or (AT1G28090 [AT1G28090.1]) or (AT1G28090 [AT1G28090.3]) or (PAPS2 [AT2G25850.3]) or (AT5G23690 [AT5G23690.1]) or (nPAP [AT4G32850.6]) or (nPAP [AT4G32850.7]) or (PAPS1 [AT1G17980.1]) or (AT2G17580 [AT2G17580.1]) or (HESO1 [AT2G39740.1]) or (nPAP [AT4G32850.10]) or (nPAP [AT4G32850.3]) or (nPAP [AT4G32850.4]) or (nPAP [AT4G32850.5]) or (PAPS3 [AT3G06560.1]) or (nPAP [AT4G32850.9]) or (nPAP [AT4G32850.8])